One subsystem of EMBL GEMs Kocuria rhizophila DC2201 DC2201 NBRC 103217, a genome-scale metabolic model of Kocuria rhizophila DC2201 DC2201 NBRC 103217: 10 reactions and 1 gene.
The model file names no subsystems; reactions are grouped by the subsystem or pathway that their identifiers have in BiGG, VMH, KEGG or MetaCyc, so a group may be only a fragment of its pathway.

reaction | equation | compartment | EC | gene rule | PMID
3 Hydroxyacyl ACPCoA Transacylase | (R)-3-Hydroxydecanoyl-[acyl-carrier protein] + CoA <-> Acyl carrier protein + (R)-Hydroxydecanoyl-CoA | cytosol | - | - | -
3 Hydroxyacyl ACPCoA Transacylase | (R)-3-Hydroxydodecanoyl-[acyl-carrier protein] + CoA <-> Acyl carrier protein + (R)-3-Hydroxydodecanoyl-CoA | cytosol | - | - | -
3 Hydroxyacyl ACPCoA Transacylase | (R)-3-Hydroxytetradecanoyl-[acyl-carrier protein] + CoA <-> Acyl carrier protein + (R)-3-hydroxytetradecanoyl-coa | cytosol | - | - | -
3 Hydroxyacyl ACPCoA Transacylase | (R)-3-Hydroxyhexanoyl-[acyl-carrier protein] + CoA <-> Acyl carrier protein + (R)-Hydroxyhexanoyl-CoA | cytosol | - | - | -
3 Hydroxyacyl ACPCoA Transacylase | (R)-3-Hydroxyoctanoyl-[acyl-carrier protein] + CoA <-> Acyl carrier protein + (R)-Hydroxyoctanoyl-CoA | cytosol | - | - | -
3R  3 Hydroxyacyl CoANADP oxidoreductase | 3-Oxooctanoyl-CoA + H+ + NADPH <-> NADP+ + (R)-Hydroxyoctanoyl-CoA | cytosol | 1.1.1.36 | WP_012397613.1 | -
3R  3 Hydroxyacyl CoANADP oxidoreductase | 3-Oxohexanoyl-CoA + H+ + NADPH <-> NADP+ + (R)-Hydroxyhexanoyl-CoA | cytosol | 1.1.1.36 | WP_012397613.1 | -
3R  3 Hydroxyacyl CoANADP oxidoreductase | 3-Oxotetradecanoyl-CoA + H+ + NADPH <-> NADP+ + (R)-3-hydroxytetradecanoyl-coa | cytosol | 1.1.1.36 | WP_012397613.1 | -
R  Hydroxyacyl CoANADP oxidoreductase | 3-Oxododecanoyl-CoA + H+ + NADPH <-> NADP+ + (R)-3-Hydroxydodecanoyl-CoA | cytosol | - | WP_012397613.1 | -
3R  3 Hydroxyacyl CoANADP oxidoreductase | 3-Oxodecanoyl-CoA + H+ + NADPH <-> NADP+ + (R)-Hydroxydecanoyl-CoA | cytosol | 1.1.1.36 | WP_012397613.1 | -

Subsystem: PHAs Metabolism